One subsystem of AGORA2 Ruminococcaceae nov ERR1022409, a genome-scale metabolic model of Ruminococcaceae nov ERR1022409, version 2.01: 3 reactions and 3 genes.

reaction | equation | compartment | EC | gene rule | PMID
Acetoacetyl Coenzyme A:Acetate Coa-Transferase | Acetoacetate + ATP + CoA → Acetoacetyl-CoA + AMP + Diphosphate | cytosol | 6.2.1.16 | unknown gene and ERR1022409.contigs.RAST.CDS.2967 | -
Phosphate acetyltransferase | phosphate + Propanoyl-CoA → CoA + Propanoyl phosphate | cytosol | 2.3.1.8 | ERR1022409.contigs.RAST.CDS.62 | -
Propionate kinase | ADP + Propanoyl phosphate ⇌ ATP + Propionate | cytosol | 2.7.2.1 | ERR1022409.contigs.RAST.CDS.2631 | -

Subsystem: Propanoate metabolism